Lactobacillus reuteri strain 105k (Tjmoutinho/Lactobacillus): Drug metabolism - cytochrome P450
Organism: Limosilactobacillus reuteri
3 reactions and 4 genes.
The model file names no subsystems; reactions are grouped by the subsystem or pathway that their identifiers have in BiGG, VMH, KEGG or MetaCyc, so a group may be only a fragment of its pathway.

1. 4-hydroxy-5-phenyltetrahydro-1,3-oxazin-2-one:NAD+ oxidoreductase (rxn11838_c), EC 1.1.1.1
   NAD + 4-Hydroxy-5-phenyltetrahydro-1,3-oxazin-2-one ⇌ NADH + H+ + 5-Phenyl-1,3-oxazinane-2,4-dione  (cytosol)
   Genes: 1598_._338_._peg_._1224 or 1598_._338_._peg_._1680 or 1598_._338_._peg_._1910 or 1598_._338_._peg_._451

2. alcophosphamide:NAD+ oxidoreductase (rxn11809_c), EC 1.1.1.1
   NADH + H+ + Aldophosphamide ⇌ NAD + Alcophosphamide  (cytosol)
   Genes: 1598_._338_._peg_._1224 or 1598_._338_._peg_._1680 or 1598_._338_._peg_._1910 or 1598_._338_._peg_._451

3. 2-phenyl-1,3-propanediol monocarbamate:NAD+ oxidoreductase (rxn11834_c), EC 1.1.1.1
   NAD + 2-Phenyl-1,3-propanediol monocarbamate ⇌ NADH + H+ + 3-Carbamoyl-2-phenylpropionaldehyde  (cytosol)
   Genes: 1598_._338_._peg_._1224 or 1598_._338_._peg_._1680 or 1598_._338_._peg_._1910 or 1598_._338_._peg_._451

Genes: 1598_._338_._peg_._1224, 1598_._338_._peg_._1680, 1598_._338_._peg_._1910, 1598_._338_._peg_._451